# Carbon metabolism - Vibrio cholerae O1 LMA3984-4
KEGG pathway vcl01200
Organism: Vibrio cholerae O1 LMA3984-4 (Prokaryotes > Bacteria > other Gammaproteobacteria > Vibrio)
The steps and any description are KEGG's general ones. This genome's genes are matched to them by orthology.
Only part of this genome's gene assignments is listed here.
Class: Pathway map

Carbon metabolism is the most basic aspect of life. This map presents an overall view of central carbon metabolism, where the number of carbons is shown for each compound denoted by a circle, excluding a cofactor (CoA, CoM, THF, or THMPT) that is replaced by an asterisk. The map contains carbon utilization pathways of glycolysis (map00010), pentose phosphate pathway (map00030), and citrate cycle (map00020), and six known carbon fixation pathways (map00710 and map00720) as well as some pathways of methane metabolism (map00680). The six carbon fixation pathways are: (1) reductive pentose phosphate cycle (Calvin cycle) in plants and cyanobacteria that perform oxygenic photosynthesis, (2) reductive citrate cycle in photosynthetic green sulfur bacteria and some chemolithoautotrophs, (3) 3-hydroxypropionate bi-cycle in photosynthetic green nonsulfur bacteria, two variants of 4-hydroxybutyrate pathways in Crenarchaeota called (4) hydroxypropionate-hydroxybutyrate cycle and (5) dicarboxylate-hydroxybutyrate cycle, and (6) reductive acetyl-CoA pathway in methanogenic bacteria.

Citrate cycle (TCA cycle, Krebs cycle) (module M00009, complete in this genome)
1. Acetyl-CoA + Oxaloacetate <=> Citrate. Citrate + CoA <=> Acetyl-CoA + H2O + Oxaloacetate (R00351, EC 2.3.3.1). Catalysed by citrate synthase: VCLMA_A1828.
2. Citrate => Isocitrate. Citrate <=> cis-Aconitate + H2O (R01325, EC 4.2.1.3). Catalysed by aconitate hydratase 2 / 2-methylisocitrate dehydratase: VCLMA_A0525. Then: Isocitrate <=> cis-Aconitate + H2O (R01900, EC 4.2.1.3). Catalysed by aconitate hydratase 2 / 2-methylisocitrate dehydratase: VCLMA_A0525. Alternatively: Citrate <=> Isocitrate (R01324, EC 4.2.1.3). Catalysed by aconitate hydratase 2 / 2-methylisocitrate dehydratase: VCLMA_A0525.
3. Isocitrate => 2-Oxoglutarate. Isocitrate + NADP+ <=> Oxalosuccinate + NADPH + H+ (R01899, EC 1.1.1.42). Catalysed by isocitrate dehydrogenase: VCLMA_A0995. Then: Oxalosuccinate <=> 2-Oxoglutarate + CO2 (R00268, EC 1.1.1.42). Catalysed by isocitrate dehydrogenase: VCLMA_A0995. Alternatively: Isocitrate + NADP+ <=> 2-Oxoglutarate + CO2 + NADPH + H+ (R00267, EC 1.1.1.42). Catalysed by isocitrate dehydrogenase: VCLMA_A0995.
4. 2-Oxoglutarate + Enzyme N6-(lipoyl)lysine => [Dihydrolipoyllysine-residue succinyltransferase] S-succinyldihydrolipoyllysine. 2-Oxoglutarate + Thiamin diphosphate <=> 3-Carboxy-1-hydroxypropyl-ThPP + CO2 (R00621, EC 1.2.4.2). Catalysed by 2-oxoglutarate dehydrogenase E1 component: VCLMA_A1823. Then: 3-Carboxy-1-hydroxypropyl-ThPP + Enzyme N6-(lipoyl)lysine <=> [Dihydrolipoyllysine-residue succinyltransferase] S-succinyldihydrolipoyllysine + Thiamin diphosphate (R03316, EC 1.2.4.2). Catalysed by 2-oxoglutarate dehydrogenase E1 component: VCLMA_A1823. Alternatively: 2-Oxoglutarate + Enzyme N6-(lipoyl)lysine <=> [Dihydrolipoyllysine-residue succinyltransferase] S-succinyldihydrolipoyllysine + CO2 (R01700, EC 1.2.4.2). Catalysed by 2-oxoglutarate dehydrogenase E1 component: VCLMA_A1823.
5. [Dihydrolipoyllysine-residue succinyltransferase] S-succinyldihydrolipoyllysine => Succinyl-CoA + Enzyme N6-(dihydrolipoyl)lysine. Succinyl-CoA + Enzyme N6-(dihydrolipoyl)lysine <=> CoA + [Dihydrolipoyllysine-residue succinyltransferase] S-succinyldihydrolipoyllysine (R02570, EC 2.3.1.61). Catalysed by 2-oxoglutarate dehydrogenase E2 component (dihydrolipoamide succinyltransferase): VCLMA_A1822.
6. Enzyme N6-(dihydrolipoyl)lysine => Enzyme N6-(lipoyl)lysine. Enzyme N6-(dihydrolipoyl)lysine + NAD+ <=> Enzyme N6-(lipoyl)lysine + NADH + H+ (R07618, EC 1.8.1.4). Catalysed by dihydrolipoyl dehydrogenase: VCLMA_A2116, VCLMA_A2333.
7. Succinyl-CoA <=> Succinate. ATP + Succinate + CoA <=> ADP + Orthophosphate + Succinyl-CoA (R00405, EC 6.2.1.5). Catalysed by succinyl-CoA synthetase alpha subunit: VCLMA_A1820; succinyl-CoA synthetase beta subunit: VCLMA_A1821.
8. Succinate <=> Fumarate. Quinone + Succinate <=> Hydroquinone + Fumarate (R02164, EC 1.3.5.1). Catalysed by succinate dehydrogenase flavoprotein subunit: VCLMA_A1825; succinate dehydrogenase iron-sulfur subunit: VCLMA_A1824; succinate dehydrogenase cytochrome b subunit: VCLMA_A1827; succinate dehydrogenase membrane anchor subunit: VCLMA_A1826; succinate dehydrogenase flavoprotein subunit: VCLMA_A2347; succinate dehydrogenase iron-sulfur subunit: VCLMA_A2348; succinate dehydrogenase subunit C: VCLMA_A2349; succinate dehydrogenase subunit D: VCLMA_A2350.
9. Fumarate <=> (S)-Malate. (S)-Malate <=> Fumarate + H2O (R01082, EC 4.2.1.2). Catalysed by fumarate hydratase, class I: VCLMA_A1146; fumarate hydratase, class II: VCLMA_A1365.
10. (S)-Malate <=> Oxaloacetate. (S)-Malate + NAD+ <=> Oxaloacetate + NADH + H+ (R00342, EC 1.1.1.37). Catalysed by malate dehydrogenase: VCLMA_A0390.

Glycolysis, core module involving three-carbon compounds (module M00002, complete in this genome)
1. Glycerone phosphate <=> D-Glyceraldehyde 3-phosphate. D-Glyceraldehyde 3-phosphate <=> Glycerone phosphate (R01015, EC 5.3.1.1). Catalysed by triosephosphate isomerase (TIM): VCLMA_A2360.
2. D-Glyceraldehyde 3-phosphate <=> 3-Phospho-D-glyceroyl phosphate. D-Glyceraldehyde 3-phosphate + Orthophosphate + NAD+ <=> 3-Phospho-D-glyceroyl phosphate + NADH + H+ (R01061, EC 1.2.1.12). Catalysed by glyceraldehyde 3-phosphate dehydrogenase (phosphorylating): VCLMA_A1739, VCLMA_B0618.
3. 3-Phospho-D-glyceroyl phosphate <=> 3-Phospho-D-glycerate. ATP + 3-Phospho-D-glycerate <=> ADP + 3-Phospho-D-glyceroyl phosphate (R01512, EC 2.7.2.3). Catalysed by phosphoglycerate kinase: VCLMA_A0435.
4. 3-Phospho-D-glycerate <=> 2-Phospho-D-glycerate. 2-Phospho-D-glycerate <=> 3-Phospho-D-glycerate (R01518, EC 5.4.2.12). Catalysed by 2,3-bisphosphoglycerate-independent phosphoglycerate mutase: VCLMA_A0295.
5. 2-Phospho-D-glycerate <=> Phosphoenolpyruvate. 2-Phospho-D-glycerate <=> Phosphoenolpyruvate + H2O (R00658, EC 4.2.1.11). Catalysed by enolase 1/2/3: VCLMA_A2151.
6. Phosphoenolpyruvate => Pyruvate. ATP + Pyruvate <=> ADP + Phosphoenolpyruvate (R00200, EC 2.7.1.40). Catalysed by pyruvate kinase: VCLMA_A0442, VCLMA_A1747, VCLMA_B0493.

Pentose phosphate pathway, oxidative phase, glucose-6P => ribulose-5P (module M00006, complete in this genome)
1. beta-D-Glucose 6-phosphate => D-Glucono-1,5-lactone 6-phosphate. beta-D-Glucose 6-phosphate + NADP+ <=> D-Glucono-1,5-lactone 6-phosphate + NADPH + H+ (R02736, EC 1.1.1.363, 1.1.1.49). Catalysed by glucose-6-phosphate 1-dehydrogenase: VCLMA_B0659. Alternatively: beta-D-Glucose 6-phosphate + NAD+ <=> D-Glucono-1,5-lactone 6-phosphate + NADH + H+ (R10907, EC 1.1.1.363). Catalysed by glucose-6-phosphate 1-dehydrogenase: VCLMA_B0659.
2. D-Glucono-1,5-lactone 6-phosphate => 6-Phospho-D-gluconate. D-Glucono-1,5-lactone 6-phosphate + H2O <=> 6-Phospho-D-gluconate (R02035, EC 3.1.1.31). Catalysed by 6-phosphogluconolactonase: VCLMA_B0660.
3. 6-Phospho-D-gluconate => D-Ribulose 5-phosphate. 6-Phospho-D-gluconate + NADP+ <=> D-Ribulose 5-phosphate + CO2 + NADPH + H+ (R01528, EC 1.1.1.44). Catalysed by 6-phosphogluconate dehydrogenase: VCLMA_B0661. Alternatively: 6-Phospho-D-gluconate + NAD+ <=> D-Ribulose 5-phosphate + CO2 + NADH + H+ (R10221, EC 1.1.1.343). Catalysed by 6-phosphogluconate dehydrogenase: VCLMA_B0661.

Entner-Doudoroff pathway, glucose-6P => glyceraldehyde-3P + pyruvate (module M00008, complete in this genome)
1. beta-D-Glucose 6-phosphate => D-Glucono-1,5-lactone 6-phosphate. Reaction R02736 (VCLMA_B0659), as in step 1 of module M00006.
2. D-Glucono-1,5-lactone 6-phosphate => 6-Phospho-D-gluconate. Reaction R02035 (VCLMA_B0660), as in step 2 of module M00006.
3. 6-Phospho-D-gluconate => 2-Dehydro-3-deoxy-6-phospho-D-gluconate. 6-Phospho-D-gluconate <=> 2-Dehydro-3-deoxy-6-phospho-D-gluconate + H2O (R02036, EC 4.2.1.12). Catalysed by phosphogluconate dehydratase: VCLMA_A0254.
4. 2-Dehydro-3-deoxy-6-phospho-D-gluconate <=> D-Glyceraldehyde 3-phosphate + Pyruvate (R05605, EC 4.1.2.14). Catalysed by 2-dehydro-3-deoxyphosphogluconate aldolase / (4S)-4-hydroxy-2-oxoglutarate aldolase: VCLMA_A0251.

Serine biosynthesis, glycerate-3P => serine (module M00020, complete in this genome)
1. 3-Phospho-D-glycerate => 3-Phosphonooxypyruvate. 3-Phospho-D-glycerate + NAD+ <=> 3-Phosphonooxypyruvate + NADH + H+ (R01513, EC 1.1.1.95). Catalysed by D-3-phosphoglycerate dehydrogenase / 2-oxoglutarate reductase: VCLMA_A2183, VCLMA_B0420.
2. 3-Phosphonooxypyruvate => O-Phospho-L-serine. O-Phospho-L-serine + 2-Oxoglutarate <=> 3-Phosphonooxypyruvate + L-Glutamate (R04173, EC 2.6.1.52). Catalysed by phosphoserine aminotransferase: VCLMA_A1012.
3. O-Phospho-L-serine => L-Serine. O-Phospho-L-serine + H2O <=> L-Serine + Orthophosphate (R00582, EC 3.1.3.3). Catalysed by phosphoserine phosphatase: VCLMA_A2056.

Pyruvate oxidation, pyruvate => acetyl-CoA (module M00307, complete in this genome)
1. Pyruvate + Thiamin diphosphate => 2-(alpha-Hydroxyethyl)thiamine diphosphate. Pyruvate + Thiamin diphosphate <=> 2-(alpha-Hydroxyethyl)thiamine diphosphate + CO2 (R00014, EC 1.2.4.1). Catalysed by pyruvate dehydrogenase E1 component: VCLMA_A2118.
2. 2-(alpha-Hydroxyethyl)thiamine diphosphate + Enzyme N6-(lipoyl)lysine <=> [Dihydrolipoyllysine-residue acetyltransferase] S-acetyldihydrolipoyllysine + Thiamin diphosphate (R03270, EC 1.2.4.1). Catalysed by pyruvate dehydrogenase E1 component: VCLMA_A2118.
3. [Dihydrolipoyllysine-residue acetyltransferase] S-acetyldihydrolipoyllysine => Acetyl-CoA + Enzyme N6-(dihydrolipoyl)lysine. Reaction R02569.
  Alternative to steps 1-3: Pyruvate => Acetyl-CoA. Pyruvate + CoA + NAD+ <=> Acetyl-CoA + CO2 + NADH + H+ (R00209, EC 1.2.1.104). Catalysed by pyruvate dehydrogenase E1 component: VCLMA_A2118; dihydrolipoyl dehydrogenase: VCLMA_A2116, VCLMA_A2333. Alternatively: 2 Reduced ferredoxin + Acetyl-CoA + CO2 + 2 H+ <=> 2 Oxidized ferredoxin + Pyruvate + CoA (R01196, EC 1.2.7.1). Catalysed by pyruvate-ferredoxin/flavodoxin oxidoreductase: VCLMA_B0327. Alternatively: Pyruvate + CoA + Oxidized flavodoxin <=> Acetyl-CoA + CO2 + Reduced flavodoxin (R10866, EC 1.2.8.1). Catalysed by pyruvate-ferredoxin/flavodoxin oxidoreductase: VCLMA_B0327.
4. Enzyme N6-(dihydrolipoyl)lysine => Enzyme N6-(lipoyl)lysine. Reaction R07618 (VCLMA_A2116, VCLMA_A2333), as in step 6 of module M00009.

Reductive pentose phosphate cycle (Calvin cycle) (module M00165, partly present)
1. CO2 + D-Ribulose 1,5-bisphosphate => 3-Phospho-D-glycerate. Reaction R00024.
2. 3-Phospho-D-glycerate <=> 3-Phospho-D-glyceroyl phosphate. Reaction R01512 (VCLMA_A0435), as in step 3 of module M00002.
3. 3-Phospho-D-glyceroyl phosphate <=> D-Glyceraldehyde 3-phosphate. Reaction R01061 (VCLMA_A1739, VCLMA_B0618), as in step 2 of module M00002.
4. D-Glyceraldehyde 3-phosphate <=> Glycerone phosphate. Reaction R01015 (VCLMA_A2360), as in step 1 of module M00002.
5. D-Glyceraldehyde 3-phosphate + Glycerone phosphate <=> D-Fructose 1,6-bisphosphate. D-Fructose 1,6-bisphosphate <=> Glycerone phosphate + D-Glyceraldehyde 3-phosphate (R01068, EC 4.1.2.13). Catalysed by fructose-bisphosphate aldolase, class II: VCLMA_A0436.
6. D-Fructose 1,6-bisphosphate => D-Fructose 6-phosphate. D-Fructose 1,6-bisphosphate + H2O <=> D-Fructose 6-phosphate + Orthophosphate (R00762, EC 3.1.3.11). Catalysed by fructose-1,6-bisphosphatase II: VCLMA_A2378; fructose-1,6-bisphosphatase I: VCLMA_A2241.
7. D-Fructose 6-phosphate + D-Glyceraldehyde 3-phosphate <=> D-Erythrose 4-phosphate + D-Xylulose 5-phosphate. Reaction R01067.
8. D-Erythrose 4-phosphate + Glycerone phosphate => Sedoheptulose 1,7-bisphosphate. Sedoheptulose 1,7-bisphosphate <=> Glycerone phosphate + D-Erythrose 4-phosphate (R01829, EC 4.1.2.13). Catalysed by fructose-bisphosphate aldolase, class II: VCLMA_A0436.
9. From the product of step 7: D-Erythrose 4-phosphate + D-Fructose 6-phosphate <=> Sedoheptulose 7-phosphate + D-Glyceraldehyde 3-phosphate. Sedoheptulose 7-phosphate + D-Glyceraldehyde 3-phosphate <=> D-Erythrose 4-phosphate + D-Fructose 6-phosphate (R08575, EC 2.2.1.2). Catalysed by transaldolase: VCLMA_B0415.
10. From the product of step 8: Sedoheptulose 1,7-bisphosphate => Sedoheptulose 7-phosphate. Reaction R01845.
11. Sedoheptulose 7-phosphate + D-Glyceraldehyde 3-phosphate <=> D-Ribose 5-phosphate + D-Xylulose 5-phosphate. Reaction R01641.
12. D-Ribose 5-phosphate <=> D-Ribulose 5-phosphate (R01056, EC 5.3.1.6). Catalysed by ribose 5-phosphate isomerase A: VCLMA_A2182.
13. From the product of step 11: D-Xylulose 5-phosphate <=> D-Ribulose 5-phosphate. D-Ribulose 5-phosphate <=> D-Xylulose 5-phosphate (R01529, EC 5.1.3.1). Catalysed by ribulose-phosphate 3-epimerase: VCLMA_A2320.
14. D-Ribulose 5-phosphate => D-Ribulose 1,5-bisphosphate. ATP + D-Ribulose 5-phosphate <=> ADP + D-Ribulose 1,5-bisphosphate (R01523, EC 2.7.1.19). Catalysed by phosphoribulokinase: VCLMA_A2308.

Glycolysis (Embden-Meyerhof pathway), glucose => pyruvate (module M00001, partly present)
1. alpha-D-Glucose => alpha-D-Glucose 6-phosphate. Reaction R01786 or R02189 or R09085.
2. alpha-D-Glucose 6-phosphate <=> D-Fructose 6-phosphate (R13199, EC 5.3.1.9). Catalysed by glucose-6-phosphate isomerase: VCLMA_A0333.
3. D-Fructose 6-phosphate => D-Fructose 1,6-bisphosphate. ATP + D-Fructose 6-phosphate <=> ADP + D-Fructose 1,6-bisphosphate (R00756, EC 2.7.1.11). Catalysed by 6-phosphofructokinase 1: VCLMA_A2379.
4. D-Fructose 1,6-bisphosphate <=> Glycerone phosphate + D-Glyceraldehyde 3-phosphate. Reaction R01068 (VCLMA_A0436), as in step 5 of module M00165.
5. Glycerone phosphate <=> D-Glyceraldehyde 3-phosphate. Reaction R01015 (VCLMA_A2360), as in step 1 of module M00002.
6. D-Glyceraldehyde 3-phosphate <=> 3-Phospho-D-glyceroyl phosphate. Reaction R01061 (VCLMA_A1739, VCLMA_B0618), as in step 2 of module M00002.
7. 3-Phospho-D-glyceroyl phosphate <=> 3-Phospho-D-glycerate. Reaction R01512 (VCLMA_A0435), as in step 3 of module M00002.
8. 3-Phospho-D-glycerate <=> 2-Phospho-D-glycerate. Reaction R01518 (VCLMA_A0295), as in step 4 of module M00002.
9. 2-Phospho-D-glycerate <=> Phosphoenolpyruvate. Reaction R00658 (VCLMA_A2151), as in step 5 of module M00002.
10. Phosphoenolpyruvate => Pyruvate. Reaction R00200 (VCLMA_A0442, VCLMA_A1747, VCLMA_B0493), as in step 6 of module M00002.

Reductive citrate cycle (Arnon-Buchanan cycle) (module M00173, partly present)
1. Acetyl-CoA <=> Pyruvate. Reaction R01196 (VCLMA_B0327), as in the alternative to steps 1-3 of module M00307. Alternatively: Reaction R10866 (VCLMA_B0327), as in the alternative to steps 1-3 of module M00307.
2. Pyruvate => Phosphoenolpyruvate. ATP + Pyruvate + H2O <=> AMP + Phosphoenolpyruvate + Orthophosphate (R00199, EC 2.7.9.2). Catalysed by pyruvate, water dikinase: VCLMA_B0741.
3. Phosphoenolpyruvate => Oxaloacetate. Orthophosphate + Oxaloacetate <=> H2O + Phosphoenolpyruvate + CO2 (R00345, EC 4.1.1.31). Catalysed by phosphoenolpyruvate carboxylase: VCLMA_A2340.
4. Oxaloacetate <=> (S)-Malate. Reaction R00342 (VCLMA_A0390), as in step 10 of module M00009.
5. (S)-Malate <=> Fumarate. Reaction R01082 (VCLMA_A1146, VCLMA_A1365), as in step 9 of module M00009.
6. Fumarate <=> Succinate. Reaction R02164 (VCLMA_A1825, VCLMA_A1824, VCLMA_A1827, VCLMA_A1826, VCLMA_A2347, VCLMA_A2348, VCLMA_A2349, VCLMA_A2350), as in step 8 of module M00009.
7. Succinate <=> Succinyl-CoA. Reaction R00405 (VCLMA_A1820, VCLMA_A1821), as in step 7 of module M00009.
8. Succinyl-CoA <=> 2-Oxoglutarate. Reaction R01197.
9. 2-Oxoglutarate <=> Isocitrate. Reaction R00267 (VCLMA_A0995), as in step 3 of module M00009.
10. Isocitrate => cis-Aconitate. Reaction R01900 (VCLMA_A0525), as in step 2 of module M00009.
11. cis-Aconitate => Citrate. Reaction R01325 (VCLMA_A0525), as in step 2 of module M00009.
12. Citrate => (3S)-Citryl-CoA. Reaction R01322.
13. (3S)-Citryl-CoA => Oxaloacetate + Acetyl-CoA. Reaction R00354.

Formaldehyde assimilation, serine pathway (module M00346, partly present)
1. Glycine => L-Serine. 5,10-Methylenetetrahydrofolate + Glycine + H2O <=> Tetrahydrofolate + L-Serine (R00945, EC 2.1.2.1). Catalysed by glycine hydroxymethyltransferase: VCLMA_A0803, VCLMA_B0247.
2. L-Serine => Hydroxypyruvate. L-Serine + Glyoxylate <=> Hydroxypyruvate + Glycine (R00588, EC 2.6.1.45). Catalysed by alanine-glyoxylate transaminase / serine-glyoxylate transaminase / serine-pyruvate transaminase: VCLMA_A0350.
3. Hydroxypyruvate => D-Glycerate. D-Glycerate + NAD+ <=> Hydroxypyruvate + NADH + H+ (R01388, EC 1.1.1.29). Catalysed by glycerate dehydrogenase: VCLMA_A2204.
4. D-Glycerate => 2-Phospho-D-glycerate. Reaction R08572.
5. 2-Phospho-D-glycerate <=> Phosphoenolpyruvate. Reaction R00658 (VCLMA_A2151), as in step 5 of module M00002.
6. Phosphoenolpyruvate => Oxaloacetate. Reaction R00345 (VCLMA_A2340), as in step 3 of module M00173.
7. Oxaloacetate <=> (S)-Malate. Reaction R00342 (VCLMA_A0390), as in step 10 of module M00009.
8. (S)-Malate => L-Malyl-CoA. Reaction R01256.
9. L-Malyl-CoA <=> Glyoxylate. Reaction R00473.
10. Glyoxylate => Glycine. Reaction R00588 (VCLMA_A0350), as in step 2 of module M00346.

Further reactions
  Acetyl-CoA => Malonyl-CoA. ATP + Acetyl-CoA + HCO3- <=> ADP + Orthophosphate + Malonyl-CoA (R00742, EC 6.4.1.2). Catalysed by acetyl-CoA carboxylase, biotin carboxylase subunit: VCLMA_A0259; acetyl-CoA carboxylase carboxyl transferase subunit alpha: VCLMA_A1967; acetyl-CoA carboxylase carboxyl transferase subunit beta: VCLMA_A0857; acetyl-CoA carboxylase biotin carboxyl carrier protein: VCLMA_A0260.
  3-Hydroxypropionyl-CoA => Propenoyl-CoA. 3-Hydroxypropionyl-CoA <=> Propenoyl-CoA + H2O (R03045, EC 4.2.1.17). Catalysed by 3-hydroxyacyl-CoA dehydrogenase / enoyl-CoA hydratase / 3-hydroxybutyryl-CoA epimerase: VCLMA_A0903; 3-hydroxyacyl-CoA dehydrogenase / enoyl-CoA hydratase / 3-hydroxybutyryl-CoA epimerase / enoyl-CoA isomerase: VCLMA_A2448.
  Crotonoyl-CoA <=> (S)-3-Hydroxybutanoyl-CoA. (S)-3-Hydroxybutanoyl-CoA <=> Crotonoyl-CoA + H2O (R03026, EC 4.2.1.17). Catalysed by 3-hydroxyacyl-CoA dehydrogenase / enoyl-CoA hydratase / 3-hydroxybutyryl-CoA epimerase: VCLMA_A0903; 3-hydroxyacyl-CoA dehydrogenase / enoyl-CoA hydratase / 3-hydroxybutyryl-CoA epimerase / enoyl-CoA isomerase: VCLMA_A2448.
  (S)-3-Hydroxybutanoyl-CoA <=> Acetoacetyl-CoA. (S)-3-Hydroxybutanoyl-CoA + NAD+ <=> Acetoacetyl-CoA + NADH + H+ (R01975, EC 1.1.1.35). Catalysed by 3-hydroxyacyl-CoA dehydrogenase / enoyl-CoA hydratase / 3-hydroxybutyryl-CoA epimerase: VCLMA_A0903; 3-hydroxyacyl-CoA dehydrogenase / enoyl-CoA hydratase / 3-hydroxybutyryl-CoA epimerase / enoyl-CoA isomerase: VCLMA_A2448.
  Acetoacetyl-CoA <=> Acetyl-CoA. 2 Acetyl-CoA <=> CoA + Acetoacetyl-CoA (R00238, EC 2.3.1.9). Catalysed by acetyl-CoA C-acetyltransferase: VCLMA_B0477.
  Acetoacetyl-CoA <=> (R)-3-Hydroxybutanoyl-CoA. (R)-3-Hydroxybutanoyl-CoA + NADP+ <=> Acetoacetyl-CoA + NADPH + H+ (R01977, EC 1.1.1.36). Catalysed by acetoacetyl-CoA reductase: VCLMA_B0478.
  Glyoxylate + L-Glutamate => 2-Oxoglutarate + Glycine. Glycine + 2-Oxoglutarate <=> Glyoxylate + L-Glutamate (R00372, EC 2.6.1.44). Catalysed by alanine-glyoxylate transaminase / serine-glyoxylate transaminase / serine-pyruvate transaminase: VCLMA_A0350.
  Glyoxylate => Glycine. L-Alanine + Glyoxylate <=> Pyruvate + Glycine (R00369, EC 2.6.1.44). Catalysed by alanine-glyoxylate transaminase / serine-glyoxylate transaminase / serine-pyruvate transaminase: VCLMA_A0350.
  Glycine => Ammonia. Glycine + Tetrahydrofolate + NAD+ <=> 5,10-Methylenetetrahydrofolate + Ammonia + CO2 + NADH + H+ (R01221, EC 1.4.1.27). Catalysed by dihydrolipoyl dehydrogenase: VCLMA_A2116, VCLMA_A2333; glycine cleavage system H protein: VCLMA_B0246.
  (S)-Malate <=> Pyruvate. (S)-Malate + NAD+ <=> Pyruvate + CO2 + NADH + H+ (R00214, EC 1.1.1.38). Catalysed by malate dehydrogenase (oxaloacetate-decarboxylating): VCLMA_A1040.
  Acetate <=> Acetyl phosphate. ATP + Acetate <=> ADP + Acetyl phosphate (R00315, EC 2.7.2.1). Catalysed by acetate kinase: VCLMA_B0207.
  Acetate => Acetyl-CoA. ATP + Acetate + CoA <=> AMP + Diphosphate + Acetyl-CoA (R00235, EC 6.2.1.1). Catalysed by acetyl-CoA synthetase: VCLMA_A0262.
  Formate + Tetrahydrofolate => 10-Formyltetrahydrofolate. Tetrahydrofolate + Formate + ATP <=> ADP + Orthophosphate + 10-Formyltetrahydrofolate (R00943, EC 6.3.4.3). Catalysed by formate--tetrahydrofolate ligase: VCLMA_B0407.
  10-Formyltetrahydrofolate => 5,10-Methenyltetrahydrofolate. 5,10-Methenyltetrahydrofolate + H2O <=> 10-Formyltetrahydrofolate + H+ (R01655, EC 3.5.4.9). Catalysed by methylenetetrahydrofolate dehydrogenase (NADP+) / methenyltetrahydrofolate cyclohydrolase: VCLMA_A1687.
  5,10-Methenyltetrahydrofolate => 5,10-Methylenetetrahydrofolate. 5,10-Methylenetetrahydrofolate + NADP+ <=> 5,10-Methenyltetrahydrofolate + NADPH (R01220, EC 1.5.1.5). Catalysed by methylenetetrahydrofolate dehydrogenase (NADP+) / methenyltetrahydrofolate cyclohydrolase: VCLMA_A1687.
  5,10-Methylenetetrahydrofolate => 5-Methyltetrahydrofolate. 5-Methyltetrahydrofolate + NAD+ <=> 5,10-Methylenetetrahydrofolate + NADH + H+ (R07168, EC 1.5.1.54). Catalysed by methylenetetrahydrofolate reductase (NADH): VCLMA_A2376.
  Oxaloacetate => Phosphoenolpyruvate. ATP + Oxaloacetate <=> ADP + Phosphoenolpyruvate + CO2 (R00341, EC 4.1.1.49). Catalysed by phosphoenolpyruvate carboxykinase (ATP): VCLMA_A2427.
  Dihydrolipoylprotein => Lipoylprotein. Dihydrolipoylprotein + NAD+ <=> Lipoylprotein + NADH + H+ (R03815, EC 1.8.1.4). Catalysed by dihydrolipoyl dehydrogenase: VCLMA_A2116, VCLMA_A2333.
  O-Acetyl-L-serine + Hydrogen sulfide => L-Cysteine. O-Acetyl-L-serine + Hydrogen sulfide <=> L-Cysteine + Acetate (R00897, EC 2.5.1.47). Catalysed by cysteine synthase: VCLMA_A0826, VCLMA_A0917.
  D-Ribose 5-phosphate <=> 5-Phospho-alpha-D-ribose 1-diphosphate. ATP + D-Ribose 5-phosphate <=> AMP + 5-Phospho-alpha-D-ribose 1-diphosphate (R01049, EC 2.7.6.1). Catalysed by ribose-phosphate pyrophosphokinase: VCLMA_A1910.
  (Z)-But-2-ene-1,2,3-tricarboxylate <=> (2S,3R)-3-Hydroxybutane-1,2,3-tricarboxylate. (2S,3R)-3-Hydroxybutane-1,2,3-tricarboxylate <=> (Z)-But-2-ene-1,2,3-tricarboxylate + H2O (R04425, EC 4.2.1.99). Catalysed by aconitate hydratase 2 / 2-methylisocitrate dehydratase: VCLMA_A0525.
  Crotonoyl-CoA => Butanoyl-CoA. Butanoyl-CoA + NAD+ <=> Crotonoyl-CoA + NADH + H+ (R01171, EC 1.3.1.44). Catalysed by enoyl-[acyl-carrier protein] reductase / trans-2-enoyl-CoA reductase (NAD+): VCLMA_A1521, VCLMA_B0566.
  2-Oxoglutarate => Succinyl-CoA. 2-Oxoglutarate + CoA + NAD+ <=> Succinyl-CoA + CO2 + NADH + H+ (R08549, EC 1.2.1.105). Catalysed by 2-oxoglutarate dehydrogenase E1 component: VCLMA_A1823; dihydrolipoyl dehydrogenase: VCLMA_A2116, VCLMA_A2333; 2-oxoglutarate dehydrogenase E2 component (dihydrolipoamide succinyltransferase): VCLMA_A1822.
  alpha-D-Glucose 6-phosphate <=> beta-D-Fructose 6-phosphate (R02740, EC 5.3.1.9). Catalysed by glucose-6-phosphate isomerase: VCLMA_A0333.
  L-Serine => Ammonia + Pyruvate. L-Serine <=> Pyruvate + Ammonia (R00220, EC 4.3.1.17, 4.3.1.19). Catalysed by L-serine dehydratase: VCLMA_A1142, VCLMA_B0454; threonine dehydratase: VCLMA_A0025.
  D-Gluconic acid => 6-Phospho-D-gluconate. ATP + D-Gluconic acid <=> ADP + 6-Phospho-D-gluconate (R01737, EC 2.7.1.12). Catalysed by gluconokinase: VCLMA_A0253.

Other genes on the map
  VCLMA_A1176: Methylisocitrate lyase [K03417; EC 4.1.3.30]

Modules complete in this genome
  Serine biosynthesis, glycerate-3P => serine (M00020)
  Citrate cycle, first carbon oxidation, oxaloacetate => 2-oxoglutarate (M00010)
  Citrate cycle, second carbon oxidation, 2-oxoglutarate => oxaloacetate (M00011)
  Glycolysis, core module involving three-carbon compounds (M00002)
  PRPP biosynthesis, ribose-5P => PRPP (M00005)
  Pentose phosphate pathway, oxidative phase, glucose-6P => ribulose-5P (M00006)
  Entner-Doudoroff pathway, glucose-6P => glyceraldehyde-3P + pyruvate (M00008)
  Citrate cycle (TCA cycle, Krebs cycle) (M00009)
  CAM (Crassulacean acid metabolism), dark (M00168)
  Pyruvate oxidation, pyruvate => acetyl-CoA (M00307)
